Mismatch repair - Pseudoalteromonas sp. MM1
KEGG pathway psmm03430
Organism: Pseudoalteromonas sp. MM1 (Prokaryotes > Bacteria > other Gammaproteobacteria > Pseudoalteromonas)
Projected from a reference pathway through KEGG orthologs, so not all of it need apply to this organism.
Class: Genetic Information Processing > Replication and repair

DNA mismatch repair (MMR) is a highly conserved biological pathway that plays a key role in maintaining genomic stability. MMR corrects DNA mismatches generated during DNA replication, thereby preventing mutations from becoming permanent in dividing cells. MMR also suppresses homologous recombination and was recently shown to play a role in DNA damage signaling. Defects in MMR are associated with genome-wide instability, predisposition to certain types of cancer including HNPCC, resistance to certain chemotherapeutic agents, and abnormalities in meiosis and sterility in mammalian systems. The Escherichia coli MMR pathway has been extensively studied and is well characterized. In E. coli, the mismatch-activated MutS-MutL-ATP complex licenses MutH to incise the nearest unmethylated GATC sequence. UvrD and an exonuclease generate a gap. This gap is filled by pol III and DNA ligase. The GATC sites are then methylated by Dam. Several human MMR proteins have been identified based on their homology to E. coli MMR proteins. These include human homologs of MutS and MutL. Although E. coli MutS and MutL proteins are homodimers, human MutS and MutL homologs are heterodimers. The role of hemimethylated dGATC sites as a signal for strand discrimination is not conserved from E. coli to human. Human MMR is presumed to be nick-directed in vivo, and is thought to discriminate daughter and template strands using a strand-specific nick.

Genes
* mutS (PspMM1_24540): DNA mismatch repair protein MutS [K03555]
* mutL (PspMM1_29240): DNA mismatch repair protein MutL [K03572]
* mutH (PspMM1_23980): DNA mismatch repair protein MutH [K03573]
* PspMM1_01290: DNA helicase [K03657; EC 5.6.2.4]
* PspMM1_19420: exodeoxyribonuclease I [K01141; EC 3.1.11.1]
* xseA (PspMM1_24960): exodeoxyribonuclease 7 large subunit [K03601; EC 3.1.11.6]
* xseB (PspMM1_07650): exodeoxyribonuclease 7 small subunit [K03602; EC 3.1.11.6]
* recJ (PspMM1_06130): ssDNA exonuclease RecJ [K07462; EC 3.1.-.-]
* PspMM1_03390: hypothetical protein [K03111]
* dnaE (PspMM1_21870): DNA-directed DNA polymerase [K02337; EC 2.7.7.7]
* dnaN (PspMM1_00020): DNA polymerase III subunit beta [K02338; EC 2.7.7.7]
* PspMM1_20100: hypothetical protein [K02343; EC 2.7.7.7]
* holA (PspMM1_11120): DNA polymerase III subunit delta [K02340; EC 2.7.7.7]
* PspMM1_13440: hypothetical protein [K02341; EC 2.7.7.7]
* dnaQ (PspMM1_11810): DNA polymerase III subunit epsilon [K02342; EC 2.7.7.7]
* PspMM1_15290: 3'-5' exonuclease [K02342; EC 2.7.7.7]
* PspMM1_25650: DNA polymerase III subunit epsilon [K02342; EC 2.7.7.7]
* holC (PspMM1_06860): DNA polymerase III subunit chi [K02339; EC 2.7.7.7]
* ligA (PspMM1_21270): DNA ligase [K01972; EC 6.5.1.2]
* dam (PspMM1_03310): site-specific DNA-methyltransferase (adenine-specific) [K06223; EC 2.1.1.72]
